One subsystem of Path2Models BMID000000140321, a genome-scale metabolic model of Marinithermus hydrothermalis (strain DSM 14884 / JCM 11576 / T1): 2 reactions and 4 genes.
The model assigns no subsystems; reactions are grouped by the KEGG pathway of their KEGG reaction, so a group may be only a fragment of its pathway. Arrows are two-way because the pipeline did not curate directions.

- 2-oxoglutarate + L-tyrosine zwitterion ⇌ 3-(4-hydroxyphenyl)pyruvate + L-glutamate in the intracellular. L-tyrosine:2-oxoglutarate aminotransferase (EC 2.6.1.1, 2.6.1.5, 2.6.1.57, 2.6.1.9), encoded by Marky_0033 or Marky_0647.
- prephenate + NAD(+) ⇌ NADH(2-) + CO(2) + 3-(4-hydroxyphenyl)pyruvate in the intracellular. Prephenate:NAD+ oxidoreductase(decarboxylating) (EC 1.3.1.12, 1.3.1.43, 1.3.1.52), encoded by Marky_1145 or MetaCyc_GHEE_1175_MONOMER.

Genes: Marky_0033, Marky_0647, Marky_1145, MetaCyc_GHEE_1175_MONOMER

Subsystem: Novobiocin biosynthesis